Path2Models BMID000000142061: Methane metabolism
Organism: Helicobacter pylori (strain Gambia94/24)
17 reactions and 16 genes.
The model assigns no subsystems; reactions are grouped by the KEGG pathway of their KEGG reaction, so a group may be only a fragment of its pathway. Arrows are two-way because the pipeline did not curate directions.

reaction | equation | compartment | EC | gene rule | PMID
D-fructose-1,6-bisphosphate D-glyceraldehyde-3-phosphate-lyase (glycerone-phosphate-forming) | D-fructofuranose 1,6-bisphosphate(4-) ⇌ D-glyceraldehyde 3-phosphate + glycerone phosphate | intracellular | 4.1.2.13 | HPGAM_00910 | -
D-Fructose-1,6-bisphosphate 1-phosphohydrolase | H2O + D-fructofuranose 1,6-bisphosphate(4-) ⇌ beta-D-fructofuranose 6-phosphate(2-) + phosphate | intracellular | 3.1.3.11 | HPGAM_08185 | -
ATP:D-fructose-6-phosphate 1-phosphotransferase | H(+) + D-fructofuranose 1,6-bisphosphate(4-) + ADP ⇌ ATP + beta-D-fructofuranose 6-phosphate(2-) | intracellular | 2.7.1.11 | HPGAM_08185 | -
3-Phospho-D-glycerate:NAD+ 2-oxidoreductase | H(+) + NADH(2-) + 3-phospho-hydroxypyruvate ⇌ 3-phospho-D-glycerate + NAD(+) | intracellular | 1.1.1.95 | HPGAM_05430 | -
2-Phospho-D-glycerate 2,3-phosphomutase | 3-phospho-D-glycerate ⇌ 2-phospho-D-glycerate | intracellular | 5.4.2.1, 5.4.2.4 | HPGAM_05045 | -
2-phospho-D-glycerate hydro-lyase (phosphoenolpyruvate-forming) | H2O + phosphoenolpyruvate ⇌ 2-phospho-D-glycerate | intracellular | 4.2.1.11 | HPGAM_00800 | -
methanol:NAD+ oxidoreductase | H(+) + NADH(2-) + formaldehyde ⇌ methanol + NAD(+) | intracellular | 1.1.1.244 | HPGAM_02465 or HPGAM_04500 | -
Methanol:oxygen oxidereductase | hydrogen peroxide + formaldehyde ⇌ methanol + dioxygen | intracellular | 1.1.3.13 | HPGAM_02465 or HPGAM_04500 | -
methanol:ferricytochrome-c oxidoreductase | 2 H(+) + 2 ferrocytochrome c + formaldehyde ⇌ methanol + 2 ferricytochrome c | intracellular | 1.1.2.7 | HPGAM_02465 or HPGAM_04500 | -
O-phospho-L-serine phosphohydrolase | H2O + O-phospho-L-serine ⇌ L-serine + phosphate | intracellular | 3.1.3.2, 3.1.3.26, 3.1.3.3, 3.1.3.8 | HPGAM_03365 | -
5,10-Methylenetetrahydrofolate:glycine hydroxymethyltransferase | (6R)-5,10-methylenetetrahydrofolate + H2O + glycine ⇌ L-serine + (6S)-5,6,7,8-tetrahydrofolate | intracellular | 2.1.2.1 | HPGAM_00945 | -
5,10-methylenetetrahydromethanopterin:glycine hydroxymethyltransferase | H2O + glycine + 5,10-methylenetetrahydromethanopterin(3-) ⇌ L-serine + 5,6,7,8-tetrahydromethanopterin(3-) | intracellular | 2.1.2.-, 2.1.2.1 | HPGAM_00945 | -
L-Serine:glyoxylate aminotransferase | L-serine + glyoxylate ⇌ glycine + 3-hydroxypyruvate | intracellular | 2.6.1.45 | HPGAM_00945 | -
acetyl-CoA:phosphate acetyltransferase | CoA + acetyl phosphate(2-) ⇌ acetyl-CoA(4-) + phosphate | intracellular | 2.3.1.8 | HPGAM_04655 | -
pyruvate:ferredoxin 2-oxidoreductase (CoA-acetylating) | H(+) + CO(2) + reduced ferredoxin + acetyl-CoA(4-) ⇌ CoA + oxidized ferredoxin + pyruvate | intracellular | 1.2.7.-, 1.2.7.1 | HPGAM_05710 or HPGAM_05715 or HPGAM_05720 or HPGAM_05725 | -
ATP:pyruvate,water phosphotransferase | H2O + pyruvate + ATP ⇌ 2 H(+) + AMP + phosphoenolpyruvate + phosphate | intracellular | 2.7.9.2 | HPGAM_00640 | -
ATP:acetate phosphotransferase | acetyl phosphate(2-) + ADP ⇌ acetate + ATP | intracellular | 2.7.2.1, 2.7.2.15 | HPGAM_04650 | -

Genes: HPGAM_00910, HPGAM_00800, HPGAM_05045, HPGAM_08185, HPGAM_05710, HPGAM_05715, HPGAM_05720, HPGAM_05725, HPGAM_05430, HPGAM_03365, HPGAM_00945, HPGAM_04655, HPGAM_04650, HPGAM_00640, HPGAM_02465, HPGAM_04500